One subsystem of AGORA2 Staphylococcus epidermidis NIHLM087, a genome-scale metabolic model of Staphylococcus epidermidis NIHLM087, version 2.01: 14 reactions and 25 genes.

reaction | equation | compartment | EC | gene rule | PMID
ATP:erythritol 4-phosphotransferase | ATP + Erythritol <-> ADP + D-Erythritol 4-phosphate | cytosol | - | WP_002476673.1 or HMPREF9993_RS03050 | -
D-Fructose 1-Phosphate D-Glyceraldehyde-3-Phosphate-Lyase | D-Fructose 1-phosphate <-> Dihydroxyacetone phosphate + D-Glyceraldehyde | cytosol | 4.1.2.13 | HMPREF9993_RS10795 | -
Triokinase | ATP + D-Glyceraldehyde -> ADP + Glyceraldehyde 3-phosphate + H+ | cytosol | 2.7.1.28 | HMPREF9993_RS05755 or WP_002493498.1 or WP_002470186.1 or HMPREF9993_RS01495 | -
Fucokinase | ATP + L-fucose -> ADP + L-Fucose 1-phosphate + H+ | cytosol | 2.7.1.52 | WP_002493520.1 or HMPREF9993_RS01725 | -
Hexokinase (D-Mannose:ATP) | ATP + D-Mannose -> ADP + H+ + D-Mannose 6-phosphate | cytosol | 2.7.1.1, 2.7.1.7 | - | -
Mannose-6-Phosphate Isomerase | D-Mannose 6-phosphate <-> D-Fructose 6-phosphate | cytosol | 5.3.1.8 | (WP_002493780.1 or WP_002494233.1 or HMPREF9993_RS08940) or HMPREF9993_RS10700 | -
ADP:D-fructose-6-phosphate 1-phosphotransferase | ADP + D-Fructose 6-phosphate <-> AMP + D-Fructose 1,6-bisphosphate + H+ | cytosol | - | HMPREF9993_RS05355 or WP_002493285.1 | -
ITP:D-fructose-6-phosphate 1-phosphotransferase | D-Fructose 6-phosphate + ITP(3-) <-> D-Fructose 1,6-bisphosphate + H+ + IDP(3-) | cytosol | - | HMPREF9993_RS11600 or WP_002494182.1 or HMPREF9993_RS11595 | -
UTP:D-Fructose-6-Phosphate 1-Phosphotransferase | D-Fructose 6-phosphate + UTP -> D-Fructose 1,6-bisphosphate + H+ + UDP | cytosol | - | HMPREF9993_RS11600 or HMPREF9993_RS11595 or WP_002494182.1 | -
Phosphomannomutase | D-Mannose 1-phosphate <-> D-Mannose 6-phosphate | cytosol | 5.4.2.8 | HMPREF9993_RS05545 | -
salicylaldehyde:NAD+ oxidoreductase | H2O + NAD+ + Salicylaldehyde <-> 2 H+ + NADH + Salicylic acid, o-Hydroxybenzoic acid | cytosol | - | WP_002493633.1 or HMPREF9993_RS03710 | -
xylose isomerase | D-glucose <-> D-Fructose | cytosol | 5.3.1.5 | HMPREF9993_RS00850 or WP_002493443.1 | -
Hexokinase (D-Fructose:ATP) | ATP + D-Fructose -> ADP + D-Fructose 6-phosphate + H+ | cytosol | 2.7.1.1, 2.7.1.4 | WP_002494080.1 or HMPREF9993_RS09530 | -
UTP:D-Tagatose 6-phosphate 1-phosphotransferase | D-Tagatose 6-phosphate + UTP <-> H+ + D-Tagatose 1,6-biphosphate + UDP | cytosol | - | HMPREF9993_RS11600 or HMPREF9993_RS11595 or WP_002494182.1 | -

Genes: HMPREF9993_RS05355, WP_002493285.1, WP_002476673.1, HMPREF9993_RS03050, HMPREF9993_RS10795, WP_002493520.1, HMPREF9993_RS01725, WP_002494080.1, HMPREF9993_RS09530, HMPREF9993_RS11600, WP_002494182.1, HMPREF9993_RS11595, WP_002493780.1, WP_002494233.1, HMPREF9993_RS08940, HMPREF9993_RS10700, HMPREF9993_RS05545, WP_002493633.1, HMPREF9993_RS03710, HMPREF9993_RS05755, WP_002493498.1, WP_002470186.1, HMPREF9993_RS01495, HMPREF9993_RS00850, WP_002493443.1

Subsystem: Fructose and mannose metabolism